One subsystem of AGORA2 Pseudomonas aeruginosa E2, a genome-scale metabolic model of Pseudomonas aeruginosa E2, version 2.01: 21 reactions and 49 genes.
Reactions are grouped by the subsystem they have in other AGORA2 strains.

1. ATP phosphoribosyltransferase, EC 2.4.2.17
   ATP + 5-Phospho-alpha-D-ribose 1-diphosphate => Diphosphate + 1-(5-Phosphoribosyl)-ATP  (cytoplasm)
   Genes: 1163395.3.4620_1.peg or 1163395.3.5141_2.peg

2. phosphoribosyl-ATP pyrophosphatase, EC 3.6.1.31
   Water + 1-(5-Phosphoribosyl)-ATP => proton + Diphosphate + 1-(5-Phosphoribosyl)-AMP  (cytoplasm)
   Genes: 1163395.3.5276_4.peg

3. phosphoribosyl-AMP cyclohydrolase, EC 3.5.4.19
   Water + 1-(5-Phosphoribosyl)-AMP => 1-(5-Phosphoribosyl)-5-[(5-phosphoribosylamino)methylideneamino]imidazole-4-carboxamide  (cytoplasm)
   Genes: 1163395.3.5275_5.peg

4. 1-(5-phosphoribosyl)-5-[(5-phosphoribosylamino)methylideneamino)imidazole-4-carboxamide isomerase, EC 5.3.1.16
   1-(5-Phosphoribosyl)-5-[(5-phosphoribosylamino)methylideneamino]imidazole-4-carboxamide <=> 5-[(5-phospho-1-deoxyribulos-1-ylamino)methylideneamino]-1-(5-phosphoribosyl)imidazole-4-carboxamide  (cytoplasm)
   Genes: 1163395.3.5353_6.peg

5. Imidazole-glycerol-3-phosphate synthase, EC 2.4.2.-
   L-glutamine + 5-[(5-phospho-1-deoxyribulos-1-ylamino)methylideneamino]-1-(5-phosphoribosyl)imidazole-4-carboxamide => 5-Amino-1-(5-Phospho-D-ribosyl)imidazole-4-carboxamide + D-erythro-1-(Imidazol-4-yl)glycerol 3-phosphate + L-glutamate + proton  (cytoplasm)
   Genes: 1163395.3.5355_7.peg

6. imidazoleglycerol-phosphate dehydratase, EC 4.2.1.19
   D-erythro-1-(Imidazol-4-yl)glycerol 3-phosphate => Water + 3-(Imidazol-4-yl)-2-oxopropyl phosphate  (cytoplasm)
   Genes: 1163395.3.5356_8.peg

7. Histidinol-phosphate aminotransferase (EC 2.6.1.9)
   2-Oxoglutarate + L-Histidinol phosphate <=> L-glutamate + 3-(Imidazol-4-yl)-2-oxopropyl phosphate  (cytoplasm)
   Genes: 1163395.3.4617_9.peg

8. histidinol-phosphatase, EC 3.1.3.15
   Water + L-Histidinol phosphate => L-Histidinol + hydrogenphosphate  (cytoplasm)
   Genes: 1163395.3.5836.peg

9. histidinol dehydrogenase, EC 1.1.1.23
   Water + L-Histidinol + 2 Nicotinamide adenine dinucleotide => 3 proton + L-histidine + 2 Nicotinamide adenine dinucleotide - reduced  (cytoplasm)
   Genes: 1163395.3.4618_15.peg

10. Histidase, EC 4.3.1.3
   L-histidine => Ammonium + Urocanate  (cytoplasm)
   Genes: P998_RS27095 or P998_RS27070 or WP_003114461.1

11. Urocanase, EC 4.2.1.49
   Water + Urocanate => 4-Imidazolone-5-propanoate  (cytoplasm)
   Genes: WP_003095958.1 or P998_RS27105

12. Imidazolonepropionase, EC 3.5.2.7
   4-Imidazolone-5-propanoate + Water => N-Formimidoyl-L-glutamate + proton  (cytoplasm)
   Genes: P998_RS27065 or WP_003123630.1

13. formimidoylglutamase, EC 3.5.3.8
   N-Formimidoyl-L-glutamate + Water + proton => Formamide + L-glutamate  (cytoplasm)
   Genes: P998_RS12095 or P998_RS25870

14. N-Formimino-L-glutamate iminohydrolase, EC 3.5.3.8
   N-Formimidoyl-L-glutamate + Water + proton <=> N-Formyl-L-glutamate + Ammonium  (cytoplasm)
   Genes: P998_RS27135

15. Nforglu[c] amidohydrolase irreversible
   Water + N-Formyl-L-glutamate => Formate + L-glutamate  (cytoplasm)
   Genes: WP_003117997.1 or P998_RS27060

16. N-Formyl-L-aspartate amidohydrolase
   Water + N-Formyl-L-aspartate <=> L-aspartate + Formate  (cytoplasm)
   Genes: P998_RS26190

17. Histidine Decarboxylase, EC 4.1.1.22, 4.1.1.28
   proton + L-histidine => Carbon dioxide + Histamine  (cytoplasm)
   Genes: WP_003143217.1 or P998_RS09595

18. L-histidinol:NAD+ oxidoreductase
   L-Histidinol + Nicotinamide adenine dinucleotide <=> proton + L-Histidinal + Nicotinamide adenine dinucleotide - reduced  (cytoplasm)
   Genes: WP_003094326.1 or P998_RS32645 or P998_RS32645 or WP_003094326.1

19. L-histidinal:NAD+ oxidoreductase
   Water + L-Histidinal + Nicotinamide adenine dinucleotide => 2 proton + L-histidine + Nicotinamide adenine dinucleotide - reduced  (cytoplasm)
   Genes: WP_003094326.1 or P998_RS32645 or P998_RS32645 or WP_003094326.1

20. Imidazole Acetaldeyde Dehydrogenase, EC 1.2.1.3
   Water + imidazole-4-acetaldehyde + Nicotinamide adenine dinucleotide => 2 proton + imidazol-4-ylacetate + Nicotinamide adenine dinucleotide - reduced  (cytoplasm)
   Genes: WP_003098285.1 or WP_003101377.1 or WP_003101230.1 or WP_004365831.1 or P998_RS28215 or WP_003112672.1 or P998_RS18415 or P998_RS07050 or WP_003107137.1 or P998_RS29960 or WP_003120440.1 or P998_RS30700 or WP_003144022.1 or P998_RS07890 or WP_003142487.1 or WP_003117412.1 or WP_023130144.1 or WP_003113043.1 or WP_003144056.1

21. iad[c] amidohydrolase, EC 3.5.1.4
   Water + Indole-3-acetamide => indole-3-acetate + Ammonium  (cytoplasm)
   Genes: P998_RS11120 or P998_RS08995 or P998_RS10040

Subsystem: Histidine metabolism